One subsystem of Path2Models BMID000000141436, a genome-scale metabolic model of Leuconostoc kimchii (strain IMSNU 11154 / KCTC 2386 / IH25): 1 reaction and 1 gene.
The model assigns no subsystems; reactions are grouped by the KEGG pathway of their KEGG reaction, so a group may be only a fragment of its pathway. Arrows are two-way because the pipeline did not curate directions.

1. R06891, EC 1.1.1.-
   H(+) + NADH(2-) + 4'-hydroxyacetophenone <-> 4-(1-hydroxyethyl)phenol + NAD(+)  (intracellular)
   Genes: LKI_00715
   KEGG R06891

Subsystem: Bisphenol degradation